One subsystem of AGORA2 Pseudomonas putida LS46, a genome-scale metabolic model of Pseudomonas putida LS46, version 2.01: 4 reactions and 4 genes.
Reactions are grouped by the subsystem they have in other AGORA2 strains.

1. Adenine Phosphoribosyltransferase, EC 2.4.2.7, 2.4.2.8
   Adenine + 5-Phospho-alpha-D-ribose 1-diphosphate -> AMP + Diphosphate  (cytoplasm)
   Genes: PPUTLS46_RS19750

2. Guanine Phosphoribosyltransferase, EC 2.4.2.22, 2.4.2.7, 2.4.2.8
   Guanine + 5-Phospho-alpha-D-ribose 1-diphosphate -> GMP + Diphosphate  (cytoplasm)
   Genes: PPUTLS46_RS01190

3. Hypoxanthine Phosphoribosyltransferase (Hypoxanthine), EC 2.4.2.8
   Hypoxanthine + 5-Phospho-alpha-D-ribose 1-diphosphate -> IMP + Diphosphate  (cytoplasm)
   Genes: PPUTLS46_RS01190

4. uracil phosphoribosyltransferase, EC 2.4.2.9
   5-Phospho-alpha-D-ribose 1-diphosphate + uracil -> Diphosphate + UMP  (cytoplasm)
   Genes: PPUTLS46_RS05655 and (PPUTLS46_RS05655 or PPUTLS46_RS01195)

Genes: PPUTLS46_RS19750, PPUTLS46_RS01190, PPUTLS46_RS05655, PPUTLS46_RS01195

Subsystem: Nucleotide salvage pathway